One subsystem of Lreu_draft_3_refined_part01 (Lactobacillus_reuteri_MM41A_GEM), a genome-scale metabolic model of Limosilactobacillus reuteri: 3 reactions and 8 genes.
The model file names no subsystems; reactions are grouped by the subsystem or pathway that their identifiers have in BiGG, VMH, KEGG or MetaCyc, so a group may be only a fragment of its pathway.

1. Menaquinol oxidase  71 protons
   2 H+ [cytosol] + Menaquinol 7 [cytosol] + 0.5 O2 [cytosol] -> H2O [cytosol] + 2 H+ [extracellular space] + Menaquinone 7 [cytosol]
   Genes: MBLCLPDI_00557 and MBLCLPDI_00556 and MBLCLPDI_00555 and MBLCLPDI_00558
   MetaNetX MNXR97037

2. NADH dehydrogenase  Menaquinone 7  no proton
   H+ + Menaquinone 7 + NADH -> Menaquinol 7 + NAD+  (cytosol)
   Genes: MBLCLPDI_00559 or LLMG_RS08715_missing or MBLCLPDI_00559 or lp_1069_missing
   Rhea 35561, 35562; MetaNetX MNXR101871

3. nitrate reductase
   2 H+ [cytosol] + Menaquinol 7 [cytosol] + Nitrate [cytosol] -> H2O [cytosol] + 2 H+ [extracellular space] + Menaquinone 7 [cytosol] + Nitrite [cytosol]
   Genes: MBLCLPDI_01583
   MetaNetX MNXR102059

Genes: MBLCLPDI_00557, MBLCLPDI_00556, MBLCLPDI_00555, MBLCLPDI_00558, MBLCLPDI_00559, LLMG_RS08715_missing, lp_1069_missing, MBLCLPDI_01583

Subsystem: Membrane bioenergetics